One subsystem of NP_bin_60_pep (JianfengLiu1/Biohydrogen_GEMs_iMeta), a genome-scale metabolic model of an organism or community that the file does not name: 22 reactions and 13 genes.
The model file names no subsystems; reactions are grouped by the subsystem or pathway that their identifiers have in BiGG, VMH, KEGG or MetaCyc, so a group may be only a fragment of its pathway.

reaction | equation | compartment | EC | gene rule | PMID
D-alanine-D-alanine dipeptidase | D-Alanyl-D-alanine + H2O => 2 D-Alanine | cytosol | 3.4.13.22 | NP_bin_60_GM000562 | -
L-alanyl-gamma-L-glutamate peptidase | L-alanine-L-glutamate + H2O => L-Alanine + L-Glutamate | cytosol | 3.4.13.18 | NP_bin_60_GM001351 | -
Murein D,D-endopeptidase (murein5px4p) (periplasm) | H2O + Two disacharide linked murein units, pentapeptide crosslinked tetrapeptide (A2pm->D-ala) (middle of chain) => Two linked disacharide pentapeptide and tetrapeptide murein units (uncrosslinked, middle of chain) | periplasm | - | NP_bin_60_GM000063 or NP_bin_60_GM000227 | -
Murein D,D-endopeptidase (murein4px4px4p) (periplasm) | H2O + Three disacharide linked murein units (tetrapeptide crosslinked tetrapeptide (A2pm->D-ala) & tetrapeptide corsslinked tetrapeptide (A2pm->D-ala)) (middle of chain) => Three disacharide linked murein units (tetrapeptide crosslinked tetrapeptide (A2pm->D-ala), one uncrosslinked tetrapaptide) (middle of chain) | periplasm | - | NP_bin_60_GM000063 or NP_bin_60_GM000227 | -
Murein lytic transglycosylase (murein4px4p4p) (periplasm) | Three disacharide linked murein units (tetrapeptide crosslinked tetrapeptide (A2pm->D-ala), one uncrosslinked tetrapaptide) (middle of chain) => N-Acetyl-D-glucosamine(anhydrous)N-Acetylmuramyl-tetrapeptide + Two disacharide linked murein units, tetrapeptide corsslinked tetrapeptide (A2pm->D-ala) (middle of chain) | periplasm | - | NP_bin_60_GM000278 or NP_bin_60_GM000708 | -
N-Acetyl-D-glucosamine(anhydrous)N-Acetylmuramyl-tetrapeptide amidase (periplasm) | N-Acetyl-D-glucosamine(anhydrous)N-Acetylmuramyl-tetrapeptide + H2O => L-alanine-D-glutamate-meso-2,6-diaminoheptanedioate-D-alanine + N-Acetyl-D-glucosamine(anhydrous)N-Acetylmuramic acid | periplasm | - | - | -
Tetrapeptide (LalaDgluMdapDala) transport via ABC system (periplasm) | L-alanine-D-glutamate-meso-2,6-diaminoheptanedioate-D-alanine [periplasm] + ATP [cytosol] + H2O [cytosol] => L-alanine-D-glutamate-meso-2,6-diaminoheptanedioate-D-alanine [cytosol] + ADP [cytosol] + H+ [cytosol] + Phosphate [cytosol] | several | - | - | -
Tetrapeptide L,D-carboxypeptidase | L-alanine-D-glutamate-meso-2,6-diaminoheptanedioate-D-alanine + H2O => L-alanine-D-glutamate-meso-2,6-diaminoheptanedioate + D-Alanine | cytosol | - | NP_bin_60_GM001630 | -
UDP-N-acetylmuramate:L-alanyl-gamma-D-glutamyl-meso-diaminopimelate ligase | L-alanine-D-glutamate-meso-2,6-diaminoheptanedioate + ATP + UDP-N-acetylmuramate => ADP + H+ + Phosphate + UDP-N-acetylmuramoyl-L-alanyl-D-gamma-glutamyl-meso-2,6-diaminopimelate | cytosol | - | NP_bin_60_GM000289 | -
UDP-N-acetylmuramate:L-alanyl-gamma-D-glutamyl-meso-diaminopimelate-D-alanine ligase | L-alanine-D-glutamate-meso-2,6-diaminoheptanedioate-D-alanine + ATP + UDP-N-acetylmuramate => ADP + H+ + Phosphate + UDP-N-acetylmuramoyl-L-alanyl-D-gamma-glutamyl-meso-2,6-diaminopimelate-D-alanine | cytosol | - | NP_bin_60_GM000289 | -
UDP-N-acetylmuramoyl-L-alanyl-D-gamma-glutamyl-meso-2,6-diaminopimelate-D-alanine L,D-carboxypeptidase | H2O + UDP-N-acetylmuramoyl-L-alanyl-D-gamma-glutamyl-meso-2,6-diaminopimelate-D-alanine => D-Alanine + UDP-N-acetylmuramoyl-L-alanyl-D-gamma-glutamyl-meso-2,6-diaminopimelate | cytosol | - | NP_bin_60_GM001630 | -
Murein D,D-endopeptidase (murein4px4p) (periplasm) | H2O + Two disacharide linked murein units, tetrapeptide corsslinked tetrapeptide (A2pm->D-ala) (middle of chain) => Two linked disacharide tetrapeptide murein units (uncrosslinked, middle of chain) | periplasm | - | NP_bin_60_GM000063 or NP_bin_60_GM000227 | -
Murein lytic transglycosylase (murein4p4p) (periplasm) | Two linked disacharide tetrapeptide murein units (uncrosslinked, middle of chain) => 2 N-Acetyl-D-glucosamine(anhydrous)N-Acetylmuramyl-tetrapeptide | periplasm | - | NP_bin_60_GM000278 or NP_bin_60_GM000708 | -
Murein L,D-endopeptidase (murein3px3p) (periplasm) | H2O + Two disacharide linked murein units, tripeptide crosslinked tripeptide (A2pm->A2pm) (middle of chain) => Two linked disacharide tripeptide murein units (uncrosslinked, middle of chain) | periplasm | - | NP_bin_60_GM000193 or NP_bin_60_GM000638 or NP_bin_60_GM000792 or NP_bin_60_GM001732 | -
Murein lytic transglycosylase (murein3p3p) (periplasm) | Two linked disacharide tripeptide murein units (uncrosslinked, middle of chain) => 2 N-Acetyl-D-glucosamine(anhydrous)N-Acetylmuramyl-tripeptide | periplasm | - | NP_bin_60_GM000278 or NP_bin_60_GM000708 | -
GlcNAc-anhMurNAc tripeptide transport in via proton symport (periplasm) | N-Acetyl-D-glucosamine(anhydrous)N-Acetylmuramyl-tripeptide [periplasm] + H+ [periplasm] => N-Acetyl-D-glucosamine(anhydrous)N-Acetylmuramyl-tripeptide [cytosol] + H+ [cytosol] | several | - | - | -
N-Acetyl-D-glucosamine(anhydrous)N-Acetylmuramyl-tripeptide amidase | N-Acetyl-D-glucosamine(anhydrous)N-Acetylmuramyl-tripeptide + H2O => L-alanine-D-glutamate-meso-2,6-diaminoheptanedioate + N-Acetyl-D-glucosamine(anhydrous)N-Acetylmuramic acid | cytosol | - | - | -
N-Acetyl-D-glucosamine(anhydrous)N-Acetylmuramyl beta -1,4-N-acetylglucosaminidase | N-Acetyl-D-glucosamine(anhydrous)N-Acetylmuramic acid + H2O => N-Acetyl-D-glucosamine + 1,6-anhydrous-N-Acetylmuramate | cytosol | - | - | -
N-acetylglucosamine kinase | N-Acetyl-D-glucosamine + ATP => N-Acetyl-D-glucosamine 6-phosphate + ADP + H+ | cytosol | 2.7.1.59 | - | -
1,6-anhydrous-N-Acetylmuramate kinase | 1,6-anhydrous-N-Acetylmuramate + ATP + H2O => N-acetylmuramate 6-phosphate + ADP + H+ | cytosol | - | NP_bin_60_GM001402 | -
Murein L,D-endopeptidase (murein5px3p) (periplasm) | H2O + Two disacharide linked murein units, pentapeptide corsslinked tripeptide (A2pm->A2pm) (middle of chain) => Two linked disacharide pentapeptide and tripeptide murein units (uncrosslinked, middle of chain) | periplasm | - | NP_bin_60_GM000193 or NP_bin_60_GM000638 or NP_bin_60_GM000792 or NP_bin_60_GM001732 | -
Murein lytic transglycosylase (murein4p3p) (periplasm) | Two linked disacharide tetrapeptide and tripeptide murein units (uncrosslinked, middle of chain) => N-Acetyl-D-glucosamine(anhydrous)N-Acetylmuramyl-tripeptide + N-Acetyl-D-glucosamine(anhydrous)N-Acetylmuramyl-tetrapeptide | periplasm | - | NP_bin_60_GM000278 or NP_bin_60_GM000708 | -

Subsystem: Murein Recycling